Methionine Metabolism in Saccharomyces cerevisiae S288C
Subsystem of Results_151006_Anaerobic_0.25_iMM904_NADcorrected_1127_FTHFLm_Rintala_Anaerobic (tlawrence3/Tasmanian-Devil), a genome-scale metabolic model of Saccharomyces cerevisiae S288C. It holds 10 reactions and 10 genes.
The model file names no subsystems; reactions are grouped by the subsystem or pathway that their identifiers have in BiGG, VMH, KEGG or MetaCyc, so a group may be only a fragment of its pathway.

reaction | equation | compartment | EC | gene rule | PMID
Adenosylhomocysteinase | S Adenosyl L homocysteine + H2O → Adenosine + L_Homocysteine | cytosol | 3.3.1.1 | SAH1 | -
Cystathionine beta synthase | L_Homocysteine + L_Serine → L_Cystathionine + H2O | cytosol | 4.2.1.22 | CYS4 | -
Cystathionine g lyase | L_Cystathionine + H2O → 2_Oxobutanoate + L_Cysteine + Ammonium | cytosol | 4.4.1.1 | CYS3 | -
O succinylhomoserine lyase  elimination   reversible | H2O + O Succinyl L homoserine ⇌ 2_Oxobutanoate + H + Ammonium + Succinate | cytosol | 2.5.1.48, 4.2.99.9, 4.3.1 | YML082W | -
Metb1 (rev) | O Acetyl L homoserine + L_Cysteine → Acetate + L_Cystathionine + H | cytosol | 2.5.1.48 | STR2 | -
O-succinylhomoserine lyase (L-cysteine) | L_Cysteine + O Succinyl L homoserine → L_Cystathionine + H + Succinate | cytosol | 2.5.1.48 | - | -
Methionine synthase | 5_Methyltetrahydrofolate + L_Homocysteine → H + L_Methionine + 5 6 7 8 Tetrahydrofolate | cytosol | 2.1.1.13 | MET6 | -
Methionine adenosyltransferase | ATP + H2O + L_Methionine → S Adenosyl L methionine + Phosphate + Diphosphate | cytosol | 2.5.1.6 | SAM2 or SAM1 | -
Homoserine O trans acetylase | Acetyl_CoA + L_Homoserine ⇌ O Acetyl L homoserine + Coenzyme_A | cytosol | 2.3.1.31 | MET2 | -
O acetylhomoserine  thiol  lyase | O Acetyl L homoserine + Hydrogen_sulfide → Acetate + H + L_Homocysteine | cytosol | 2.5.1.49 | MET17 | -

Genes: SAH1, MET17, CYS3, CYS4, MET2, SAM2, SAM1, STR2, MET6, YML082W